One subsystem of Lactococcus_lactis_subsp._lactis_Il1403_SEED_model (yw595/SEED), a genome-scale metabolic model of Lactococcus lactis subsp. lactis Il1403: 99 reactions and 44 genes.
The model file names no subsystems; reactions are grouped by the subsystem or pathway that their identifiers have in BiGG, VMH, KEGG or MetaCyc, so a group may be only a fragment of its pathway.

1. Ammonia transport via diffusion
   NH3 [extracellular] <=> NH3 [cytosol]
   Genes: peg.1634

2. arginine/ornithine antiporter
   L-Arginine [extracellular] + Ornithine [cytosol] <=> L-Arginine [cytosol] + Ornithine [extracellular]
   Genes: (peg.2089) or (peg.2085)

3. branched chain amino acid permease
   H+ [extracellular] + Leucine [extracellular] <=> H+ [cytosol] + L-Leucine [cytosol]
   Genes: brnQ

4. branched chain amino acid permease
   H+ [extracellular] + Isoleucine [extracellular] <=> H+ [cytosol] + L-Isoleucine [cytosol]
   Genes: brnQ

5. branched chain amino acid permease
   H+ [extracellular] + Valine [extracellular] <=> H+ [cytosol] + L-Valine [cytosol]
   Genes: brnQ

6. betaine ABC transporter permease and substrate binding protein, EC 3.A.1.12.-
   ATP [cytosol] + BET [extracellular] => ADP [cytosol] + Phosphate [cytosol] + BET [cytosol]
   Genes: peg.1492

7. cellobiose transport via PEP:Pyr PTS
   Phosphoenolpyruvate [cytosol] + CELB [extracellular] <=> Pyruvate [cytosol] + cellobiose 6-phoshate [cytosol]
   Genes: (peg.181) or (peg.422) or (peg.421) or (peg.425)

8. D-fructose transport via PEP:Pyr PTS
   Phosphoenolpyruvate [cytosol] + D-Fructose [extracellular] <=> Pyruvate [cytosol] + D-fructose-1-phosphate [cytosol]
   Genes: (peg.982) or (peg.1750) or (peg.1751) or (peg.1752)

9. Glucose-phosphotransferase (PTS) system
   D-Glucose [extracellular] + Phosphoenolpyruvate [cytosol] <=> Pyruvate [cytosol] + D-glucose-6-phosphate [cytosol]
   Genes: (mtlA) or (peg.24) or (peg.1750) or (peg.1751) or (peg.1752)

10. mannitol transport via PEP:Pyr PTS
   Phosphoenolpyruvate [cytosol] + D-Mannitol [extracellular] <=> Pyruvate [cytosol] + D-mannitol-1-phosphate [cytosol]
   Genes: (mtlA) or (peg.24)

11. arbutin transport via PEP:Pyr PTS
   Phosphoenolpyruvate [cytosol] + Ursin [extracellular] <=> Pyruvate [cytosol] + Arbutin-6P [cytosol]
   Genes: peg.1501

12. D-mannose transport via PEP:Pyr PTS
   Phosphoenolpyruvate [cytosol] + D-Mannose [extracellular] <=> Pyruvate [cytosol] + D-mannose-6-phosphate [cytosol]
   Genes: (peg.1750) or (peg.1751) or (peg.1752)

13. D-glucosamine transport via PEP:Pyr PTS
   Phosphoenolpyruvate [cytosol] + GLUM [extracellular] <=> Pyruvate [cytosol] + D-Glucosamine phosphate [cytosol]
   Genes: (peg.1750) or (peg.1750) or (peg.1751) or (peg.1751) or (peg.1752) or (peg.1752)

14. sucrose transport via PEP:Pyr PTS
   Phosphoenolpyruvate [cytosol] + Sucrose [extracellular] <=> Pyruvate [cytosol] + 6-Phosphosucrose [cytosol]
   Genes: peg.1163

15. trehalose transport via PEP:Pyr PTS, EC 2.7.1.69
   Phosphoenolpyruvate [cytosol] + TRHL [extracellular] <=> Pyruvate [cytosol] + Trehalose 6-phosphate [cytosol]
   Genes: peg.1163

16. Pyruvate transport via proton symport
   Pyruvate [extracellular] + H+ [extracellular] <=> Pyruvate [cytosol] + H+ [cytosol]
   Genes: unknown gene

17. rxn11342
   Phosphoenolpyruvate [cytosol] + Galactose [extracellular] <=> Pyruvate [cytosol] + 6-Phospho-D-galactose [cytosol]
   Genes: unknown gene

18. Lactose transport via PEP:Pyr PTS
   Phosphoenolpyruvate [cytosol] + LACT [extracellular] <=> Pyruvate [cytosol] + Lactose-6-phosphate [cytosol]
   Genes: unknown gene

19. maltose transport via PEP:Pyr PTS
   Phosphoenolpyruvate [cytosol] + Maltose [extracellular] <=> Pyruvate [cytosol] + maltose-6-phosphate [cytosol]
   Genes: unknown gene

20. choline ABC transporter permease and substrate binding protein
   ADP [cytosol] + Phosphate [cytosol] + Choline [cytosol] => ATP [cytosol] + Chorismate [extracellular]
   Genes: peg.868

21. di-/tripeptide transporter (hydrophobic (branched-chain amino acid) residues)
   ATP [cytosol] + DPEP [extracellular] => ADP [cytosol] + Phosphate [cytosol] + DPEP [cytosol]
   Genes: dtpP

22. di-/tripeptide transporter (hydrophilic and charged peptides)
   H+ [extracellular] + DPEP [extracellular] <=> H+ [cytosol] + DPEP [cytosol]
   Genes: peg.720

23. di-/tripeptide transporter (hydrophobic (branched-chain amino acid) residues)
   ATP [cytosol] + TPEP [extracellular] => ADP [cytosol] + Phosphate [cytosol] + TPEP [cytosol]
   Genes: dtpP

24. di-/tripeptide transporter (hydrophilic and charged peptides)
   H+ [extracellular] + TPEP [extracellular] <=> H+ [cytosol] + TPEP [cytosol]
   Genes: peg.720

25. 4-aminobutyrate/glutamate antiport
   L-Glutamate [extracellular] + GABA [cytosol] <=> L-Glutamate [cytosol] + GABA [extracellular]
   Genes: peg.1326

26. rxn11326
   GABA [cytosol] <=> GABA [extracellular]
   Genes: unknown gene

27. glutamine ABC transporter permease and substrate binding protein PROTEIN
   ATP [cytosol] + Glutamine [extracellular] => ADP [cytosol] + Phosphate [cytosol] + L-Glutamine [cytosol]
   Genes: peg.1803

28. glycerol-3-phosphatase transporter
   Glycerol-3-phosphate [extracellular] <=> Glycerol-3-phosphate [cytosol]
   Genes: peg.570

29. glutamate ABC transporter permease protein, EC 3.6.3.21
   ATP [cytosol] + L-Glutamate [extracellular] => ADP [cytosol] + Phosphate [cytosol] + L-Glutamate [cytosol]
   Genes: (peg.1843) or (peg.578)

30. glutamate or arginine ABC transporter substrate binding protein, EC 3.6.3.21, 3.A.1.3.-
   ATP [cytosol] + L-Arginine [extracellular] => ADP [cytosol] + Phosphate [cytosol] + L-Arginine [cytosol]
   Genes: peg.578

31. D-gluconate transport via proton symport
   H+ [extracellular] + GLCN [extracellular] <=> H+ [cytosol] + GLCN [cytosol]
   Genes: gntP

32. Lactose transport via proton symport
   H+ [extracellular] + LACT [extracellular] <=> H+ [cytosol] + LACT [cytosol]
   Genes: lacS

33. L-lysine reversible transport via proton symport
   L-Lysine [extracellular] + H+ [extracellular] => L-Lysine [cytosol] + H+ [cytosol]
   Genes: (peg.2248) or (peg.374)

34. L-malate transport in via proton symport, EC 2.A.56.-.-
   H+ [extracellular] + L-Malate [extracellular] <=> H+ [cytosol] + L-Malate [cytosol]
   Genes: maeP

35. maltose transport in via proton symport
   H+ [extracellular] + Maltose [extracellular] <=> H+ [cytosol] + Maltose [cytosol]
   Genes: (peg.1726) or (peg.1727)

36. Proton sodium antiport
   H+ [cytosol] + Na+_Na [extracellular] <=> H+ [extracellular] + Na+_Na [cytosol]
   Genes: peg.1962

37. Xanthine ion-coupled transport, EC 2.A.40.-.-
   H+ [extracellular] + XAN [extracellular] <=> H+ [cytosol] + XAN [cytosol]
   Genes: peg.1180

38. spermidine/putrescine ABC transporter permease protein
   ATP [cytosol] + Spermine [extracellular] => ADP [cytosol] + Phosphate [cytosol] + Spermidine [cytosol]
   Genes: (peg.1198) or (peg.1199)

39. spermidine/putrescine ABC transporter permease protein, EC 3.6.3.31
   ATP [cytosol] + Putrescine [extracellular] => ADP [cytosol] + Phosphate [cytosol] + Putrescine [cytosol]
   Genes: (peg.1198) or (peg.1199)

40. PIt6, EC 2.A.20.-.-
   Phosphate [cytosol] + H+ [cytosol] => Phosphate [extracellular] + H+ [extracellular]
   Genes: peg.1762

41. phosphate ABC transporter permease protein
   PPi [cytosol] + H+ [cytosol] => PPi [extracellular] + H+ [extracellular]
   Genes: peg.1762

42. beta-glucoside-specific PTS system IIABC component
   Phosphoenolpyruvate [cytosol] + SALC [extracellular] => Pyruvate [cytosol] + Salicin-6P [cytosol]
   Genes: peg.1501

43. Uracil ion-coupled transport, EC 2.A.40.-.-
   H+ [extracellular] + Uracil [extracellular] <=> H+ [cytosol] + Uracil [cytosol]
   Genes: peg.1645

44. ribose ABC transporter permease protein
   H+ [extracellular] + Ribose [extracellular] <=> H+ [cytosol] + D-Ribose [cytosol]
   Genes: (peg.1678) or (peg.1680)

45. Na-galactoside symporter
   H+ [extracellular] + GLNT [extracellular] => H+ [cytosol] + GLNT [cytosol]
   Genes: peg.1672

46. D-xylose transport in via proton symport
   H+ [extracellular] + Xylose [extracellular] <=> H+ [cytosol] + Xylose [cytosol]
   Genes: (peg.1544) or (peg.1547)

47. sulfate permease
   Sulfate [cytosol] => Sulfate [extracellular]
   Genes: peg.55

48. rxn11316
   3-Methyl-2-oxobutanoate [cytosol] <=> 3-Methyl-2-oxobutanoate [extracellular]
   Genes: unknown gene

49. rxn11317
   3MOP [cytosol] <=> 3MOP [extracellular]
   Genes: unknown gene

50. rxn11318
   4MOP [cytosol] <=> 4MOP [extracellular]
   Genes: unknown gene

51. acetaldehyde reversible transport
   Acetaldehyde [extracellular] <=> Acetaldehyde [cytosol]
   Genes: unknown gene

52. acetate transport in/out via proton symport, EC 2.A.1.13.-
   Acetate [extracellular] + H+ [extracellular] <=> Acetate [cytosol] + H+ [cytosol]
   Genes: unknown gene

53. rxn11319
   ACTN [cytosol] <=> ACTN [extracellular]
   Genes: unknown gene

54. adenine transport in via proton symport
   H+ [extracellular] + Adenine [extracellular] <=> H+ [cytosol] + Adenine [cytosol]
   Genes: unknown gene

55. L-alanine transport in via proton symport
   L-Alanine [extracellular] + H+ [extracellular] <=> L-Alanine [cytosol] + H+ [cytosol]
   Genes: unknown gene

56. rxn11320
   ALCTT [cytosol] <=> ALCTT [extracellular]
   Genes: unknown gene

57. rxn11321
   H+ [extracellular] + Asparagine [extracellular] <=> H+ [cytosol] + L-Asparagine [cytosol]
   Genes: unknown gene

58. Aspartate-H+ symport
   L-Aspartate [extracellular] + H+ [extracellular] <=> L-Aspartate [cytosol] + H+ [cytosol]
   Genes: unknown gene

59. transport of 2,3-butanediol [extraorganism-cytosol](passive)
   BDOH [cytosol] <=> BDOH [extracellular]
   Genes: unknown gene

60. Biotin uptake
   H+ [extracellular] + BIOT [extracellular] <=> H+ [cytosol] + BIOT [cytosol]
   Genes: unknown gene

61. rxn11323
   Myristic acid [extracellular] <=> myristic [cytosol]
   Genes: unknown gene

62. Hexadecanoate (n-C16:0) transport in via uniport
   Palmitate [extracellular] <=> Palmitate [cytosol]
   Genes: unknown gene

63. Octadecanoate (n-C18:0) transport in via uniport
   ocdca [extracellular] <=> ocdca [cytosol]
   Genes: unknown gene

64. CO2 transport via diffusion
   CO2 [extracellular] <=> CO2 [cytosol]
   Genes: unknown gene

65. rxn11324
   H+ [extracellular] + Cysteine [extracellular] <=> H+ [cytosol] + L-Cysteine [cytosol]
   Genes: unknown gene

66. cytosine transport in via proton symport
   H+ [extracellular] + Cytosine [extracellular] <=> H+ [cytosol] + Cytosine [cytosol]
   Genes: unknown gene

67. rxn11325
   DTYL [cytosol] <=> DTYL [extracellular]
   Genes: unknown gene

68. ethanol reversible transport
   Ethanol [extracellular] <=> Ethanol [cytosol]
   Genes: unknown gene

69. FOLt
   H+ [extracellular] + Folate [extracellular] <=> H+ [cytosol] + Folate [cytosol]
   Genes: unknown gene

70. formate transport via diffusion
   Formate [extracellular] <=> Formate [cytosol]
   Genes: unknown gene

71. D-galactose transport in via proton symport
   H+ [extracellular] + Galactose [extracellular] <=> H+ [cytosol] + Galactose [cytosol]
   Genes: unknown gene

72. glycine transport in/out via proton symport, EC 2.A.3.1.-
   Glycine [extracellular] + H+ [extracellular] <=> Glycine [cytosol] + H+ [cytosol]
   Genes: unknown gene

73. Guanine ion-coupled transport
   H+ [extracellular] + Guanine [extracellular] <=> H+ [cytosol] + Guanine [cytosol]
   Genes: unknown gene

74. rxn11327
   H+ [extracellular] + Histidine [extracellular] <=> H+ [cytosol] + L-Histidine [cytosol]
   Genes: unknown gene

75. rxn11328
   4-Hydroxyphenylacetate [cytosol] <=> HPA [extracellular]
   Genes: unknown gene

76. rxn11329
   HPL [cytosol] <=> HPL [extracellular]
   Genes: unknown gene

77. Hypoxanthine ion-coupled transport
   H+ [extracellular] + HYXN [extracellular] <=> H+ [cytosol] + HYXN [cytosol]
   Genes: unknown gene

78. rxn11330
   I3A [extracellular] => I3A [cytosol]
   Genes: unknown gene

79. rxn11331
   I3CA [extracellular] => I3CA [cytosol]
   Genes: unknown gene

80. rxn11332
   I3L [extracellular] => I3L [cytosol]
   Genes: unknown gene

81. L-lactate reversible transport via proton symport
   H+ [extracellular] + L-Lactate [extracellular] <=> H+ [cytosol] + L-Lactate [cytosol]
   Genes: unknown gene

82. L-methionine reversible transport via proton symport
   L-Methionine [extracellular] + H+ [extracellular] <=> L-Methionine [cytosol] + H+ [cytosol]
   Genes: unknown gene

83. rxn11333
   MTAL [extracellular] => MTAL [cytosol]
   Genes: unknown gene

84. Methanethiol Transport
   MTTL [extracellular] <=> MTTL [cytosol]
   Genes: unknown gene

85. rxn11334
   H+ [extracellular] + Nicotinamide [extracellular] <=> H+ [cytosol] + Nicotinamide [cytosol]
   Genes: unknown gene

86. O2 transport via diffusion
   O2 [extracellular] <=> O2 [cytosol]
   Genes: unknown gene

87. rxn11336
   PACT [cytosol] <=> PACT [extracellular]
   Genes: unknown gene

88. PNTOt2
   H+ [extracellular] + PAN [extracellular] <=> H+ [cytosol] + PAN [cytosol]
   Genes: unknown gene

89. rxn11337
   H+ [extracellular] + Phenylalanine [extracellular] <=> L-Phenylalanine [cytosol] + H+ [cytosol]
   Genes: unknown gene

90. rxn11338
   PLCT [cytosol] <=> PLCT [extracellular]
   Genes: unknown gene

91. rxn11339
   L-Proline [cytosol] <=> Proline [extracellular]
   Genes: unknown gene

92. rxn11340
   H+ [extracellular] + PYRO [extracellular] => H+ [cytosol] + PYRO [cytosol]
   Genes: unknown gene

93. riboflavin transport in/out via proton symport
   H+ [extracellular] + Riboflavin [extracellular] <=> H+ [cytosol] + Riboflavin [cytosol]
   Genes: unknown gene

94. SERt2, EC 2.A.42.-.-
   L-Serine [extracellular] + H+ [extracellular] <=> L-Serine [cytosol] + H+ [cytosol]
   Genes: unknown gene

95. sucrose transport in via proton symport
   H+ [extracellular] + Sucrose [extracellular] <=> H+ [cytosol] + Sucrose [cytosol]
   Genes: unknown gene

96. Thiamine transport in via proton symport
   H+ [extracellular] + Thiamin [extracellular] => H+ [cytosol] + Thiamin [cytosol]
   Genes: unknown gene

97. THRt2
   H+ [extracellular] + L-Threonine [extracellular] <=> H+ [cytosol] + L-Threonine [cytosol]
   Genes: unknown gene

98. L-tryptophan transport in via proton symport, EC 2.A.3.1.-
   L-Tryptophan [extracellular] + H+ [extracellular] <=> L-Tryptophan [cytosol] + H+ [cytosol]
   Genes: unknown gene

99. TYRt6, EC 2.A.3.1.-
   H+ [extracellular] + L-Tyrosine [extracellular] <=> H+ [cytosol] + L-Tyrosine [cytosol]
   Genes: unknown gene

Genes: peg.1634, peg.2089, peg.2085, brnQ, peg.1492, peg.181, peg.422, peg.421, peg.425, peg.868, dtpP, peg.720, peg.982, peg.1750, peg.1751, peg.1752, peg.1326, peg.1803, peg.570, peg.1843, peg.578, gntP, lacS, peg.2248, peg.374, maeP, peg.1726, peg.1727, mtlA, peg.24, peg.1962, peg.1180, peg.1198, peg.1199, peg.1762, peg.1501, peg.1645, peg.1678, peg.1680, peg.1672, peg.1544, peg.1547, peg.55, peg.1163

Subsystem: Transport